Pentose and glucuronate interconversions in Streptococcus pneumoniae AP200
Subsystem of 574093.3 (emmamglass/PATHGENN), a genome-scale metabolic model of Streptococcus pneumoniae AP200. It holds 8 reactions and 8 genes.
The model file names no subsystems; reactions are grouped by the subsystem or pathway that their identifiers have in BiGG, VMH, KEGG or MetaCyc, so a group may be only a fragment of its pathway.
Identifiers like snp:SPAP_2061 are KEGG genes, often of other species, which seem to stand in for this genome's matching genes.

1. 3-dehydro-L-gulonate-6-phosphate carboxy-lyase (rxn04928_c), EC 4.1.1.85
   3-keto-L-gulonate-6-phosphate + H+ → L-Xylulose 5-phosphate + CO2  (cytosol)
   Genes: snp:SPAP_2061

2. Ribulose Phosphate 3 Epimerase (rxn33862_c), EC 5.-.-.-, 5.1.3.1, 5.1.3.22
   L-ribulose-5-phosphate ⇌ L-Xylulose 5-phosphate  (cytosol)
   Genes: snp:SPAP_2060

3. D-Ribitol-5-phosphate:NADP+ 2-oxidoreductase (rxn01113_c), EC 1.1.1.137, 1.1.1.405
   Ribitol 5-phosphate + NADP ⇌ D-Ribulose5-phosphate + NADPH + H+  (cytosol)
   Genes: sjj:SPJ_1184

4. GALU (rxn38117_c), EC 2.7.7.9
   UTP + Glucose-1-phosphate ⇌ PPi + UDP-glucose  (cytosol)
   Genes: snp:SPAP_2138

5. Atp:L-Xylulose 1-Phosphotransferase (rxn01390_c), EC 2.7.1.5
   L-Lyxulose + ATP ⇌ L-Xylulose 1-phosphate + ADP + H+  (cytosol)
   Genes: snp:SPAP_2216

6. L-ribulose-5-phosphate 4-epimerase (rxn04082_c), EC 5.1.3.4
   L-ribulose-5-phosphate ⇌ D-Xylulose5-phosphate  (cytosol)
   Genes: snp:SPAP_2059

7. 2-Dehydro-3-deoxy-D-gluconate:NAD+ 5-oxidoreductase (rxn01124_c), EC 1.1.1.125, 1.1.1.127
   NAD + 2-keto-3-deoxygluconate ⇌ 2,5-Diketo-3-deoxy-D-gluconate + NADH + H+  (cytosol)
   Genes: cate:C2869_03890

8. CTP:D-ribitol-5-phosphate cytidylyltransferase (rxn02089_c), EC 2.7.7.40
   CTP + Ribitol 5-phosphate ⇌ CDP-ribitol + PPi  (cytosol)
   Genes: snp:SPAP_1296